Cofactor and Prosthetic Group Metabolism in an organism or community that the file does not name
Subsystem of SRR9206313.asm1 (Gibbons-Lab/2021_microbiome_course_data), a genome-scale metabolic model of an organism or community that the file does not name. It holds 20 reactions and 24 genes.
The model file names no subsystems; reactions are grouped by the subsystem or pathway that their identifiers have in BiGG, VMH, KEGG or MetaCyc, so a group may be only a fragment of its pathway.

1. Alkaline phosphatase (Dihydroneopterin) (AKP1_2)
   2-Amino-4-hydroxy-6-(erythro-1,2,3-trihydroxypropyl)dihydropteridine triphosphate + 3 H2O => Dihydroneopterin + 2 H+ + 3 Phosphate  (cytosol)
   Genes: k141_130_44

2. GTP cyclohydrolase II (GTPCII_1)
   GTP + 3 H2O => 2 5 Diamino 6 hydroxy 4 5 phosphoribosylamino pyrimidine + Formate + 2 H+ + Diphosphate  (cytosol)
   Genes: k141_51_10

3. ATP:GTP 3'-diphosphotransferase (GTPDPK_1), EC 2.7.6.5
   ATP + GTP => AMP + Guanosine 3'-diphosphate 5'-triphosphate + H+  (cytosol)
   Genes: k141_97_30

4. Lipoate-ATP adenylate transferase (LIPATPT_2)
   ATP + H+ + Lipoate => Lipoyl-AMP + Diphosphate  (cytosol)
   Genes: k141_32_28

5. Nicotinamide ribonucleotide phosphohydrolase (NMNHYD_1)
   H2O + NMN => Phosphate + N Ribosylnicotinamide  (cytosol)
   Genes: k141_111_13

6. Purine-nucleoside phosphorylase (PNP_1)
   Phosphate + N Ribosylnicotinamide <=> Nicotinamide + Alpha-D-Ribose 1-phosphate + H+  (cytosol)
   Genes: k141_107_170

7. Nucleotide phosphatase (NP1_1)
   Nicotinate D-ribonucleoside + Phosphate <=> Nicotinate + Alpha-D-Ribose 1-phosphate + H+  (cytosol)
   Genes: k141_107_170

8. Pantothenate synthase (PANTS_1)
   Beta-Alanine + ATP + (R)-Pantoate => AMP + (R)-Pantothenate + Diphosphate + H+  (cytosol)
   Genes: k141_83_142

9. Phosphopantothenate-cysteine ligase (PPNCL2_1)
   D-4'-Phosphopantothenate + CTP + L-Cysteine => N-((R)-4-Phosphopantothenoyl)-L-cysteine + CMP + Diphosphate + H+  (cytosol)
   Genes: k141_47_149

10. Pyridoxal kinase (PYDXK_1)
   ATP + Pyridoxal => ADP + Pyridoxal 5'-phosphate + H+  (cytosol)
   Genes: k141_96_32

11. Riboflavin kinase (RBFK_1)
   ATP + Riboflavin C17H20N4O6 => ADP + FMN C17H19N4O9P + H+  (cytosol)
   Genes: k141_112_28

12. FMN adenylyltransferase (FMNAT_1)
   ATP + FMN C17H19N4O9P + H+ => FAD + Diphosphate  (cytosol)
   Genes: k141_112_28

13. Riboflavin synthase (RBFSa_1)
   4-(1-D-Ribitylamino)-5-aminouracil + 3,4-dihydroxy-2-butanone 4-phosphate => 6,7-Dimethyl-8-(1-D-ribityl)lumazine + 2 H2O + Phosphate  (cytosol)
   Genes: k141_126_84

14. Staphyloferrin A Mediated Iron Acquisition (SMIA1)
   Fe2+ + Staphyloferrin A <=> Iron bound extracellular staphyloferrin A  (extracellular space)
   Genes: k141_135_71

15. Staphyloferrin B Mediated Iron Acquisition (SMIB1)
   Fe2+ + Staphyloferrin B <=> Iron bound extracellular staphyloferrin B  (extracellular space)
   Genes: k141_135_71

16. Superoxide dismutase (SPODM_1)
   2 Superoxide anion + 2 H+ => Hydrogen peroxide + O2  (cytosol)
   Genes: k141_119_155

17. Hydrogen peroxide reductase (thioredoxin) (THIORDXi), EC 1.11.1.15, 1.11.1.16
   Hydrogen peroxide + Reduced thioredoxin => 2 H2O + Oxidized thioredoxin  (cytosol)
   Genes: k141_104_53 or k141_110_71 or k141_46_137 or k141_6_7 or k141_99_45 or (k141_104_53 and k141_46_137) or (k141_110_71 and k141_126_60) or (k141_126_60 and k141_99_45) or (k141_46_137 and k141_99_45) or (k141_104_52 and k141_104_53 and k141_110_71) or (k141_104_53 and k141_46_137 and k141_99_45)

18. Glycine-cleavage complex (GCCa_1)
   GcvH N6-(lipoyl)lysine + Glycine + H+ => CO2 + S-Aminomethyldihydrolipoylprotein (gcvH)  (cytosol)
   Genes: k141_112_4 and k141_72_129

19. Glycine cleavage complex (GCCb_1)
   S-Aminomethyldihydrolipoylprotein (gcvH) + 5,6,7,8-Tetrahydrofolate => Dihydrolipolprotein (gcvH) + 5,10-Methylenetetrahydrofolate + Ammonium  (cytosol)
   Genes: k141_112_4 and k141_132_6

20. Glycine-cleavage complex (GCCc_1)
   Dihydrolipolprotein (gcvH) + NAD+ <=> GcvH N6-(lipoyl)lysine + H+ + NADH  (cytosol)
   Genes: k141_112_4 and k141_25_27